# Nucleotide metabolism - Spiroplasma monobiae
KEGG pathway smoo01232
Organism: Spiroplasma monobiae (Prokaryotes > Bacteria > Mycoplasmatota > Spiroplasma)
The steps and any description are KEGG's general ones. This genome's genes are matched to them by orthology.
Only part of this genome's gene assignments is listed here.
Class: Pathway map

Deoxyribonucleotide biosynthesis, ADP/GDP/CDP/UDP => dATP/dGTP/dCTP/dUTP (module M00053, partly present)
1. ADP => dADP. dADP + Thioredoxin disulfide + H2O <=> Thioredoxin + ADP (R02017, EC 1.17.4.1). Catalysed by ribonucleoside-diphosphate reductase alpha chain: nrdE (SMONO_v1c00980); ribonucleoside-diphosphate reductase beta chain: nrdF (SMONO_v1c00960).
2. dADP <=> dATP. Reaction R01137.
3. New starting compound: GDP => dGDP. dGDP + Thioredoxin disulfide + H2O <=> GDP + Thioredoxin (R02019, EC 1.17.4.1). Catalysed by ribonucleoside-diphosphate reductase alpha chain: nrdE; ribonucleoside-diphosphate reductase beta chain: nrdF.
4. dGDP <=> dGTP. Reaction R01857.
5. New starting compound: CDP => dCDP. dCDP + Thioredoxin disulfide + H2O <=> Thioredoxin + CDP (R02024, EC 1.17.4.1). Catalysed by ribonucleoside-diphosphate reductase alpha chain: nrdE; ribonucleoside-diphosphate reductase beta chain: nrdF.
6. dCDP <=> dCTP. Reaction R02326.
7. New starting compound: UDP <=> dUDP. dUDP + Thioredoxin disulfide + H2O <=> Thioredoxin + UDP (R02018, EC 1.17.4.1). Catalysed by ribonucleoside-diphosphate reductase alpha chain: nrdE; ribonucleoside-diphosphate reductase beta chain: nrdF.
8. dUDP <=> dUTP. Reaction R02331.

Adenine ribonucleotide biosynthesis, IMP => ADP,ATP (module M00049, partly present)
1. IMP => N6-(1,2-Dicarboxyethyl)-AMP. GTP + IMP + L-Aspartate <=> GDP + Orthophosphate + N6-(1,2-Dicarboxyethyl)-AMP (R01135, EC 6.3.4.4). Catalysed by adenylosuccinate synthase: purA (SMONO_v1c07970).
2. N6-(1,2-Dicarboxyethyl)-AMP => AMP. N6-(1,2-Dicarboxyethyl)-AMP <=> Fumarate + AMP (R01083, EC 4.3.2.2). Catalysed by adenylosuccinate lyase: purB (SMONO_v1c07960).
3. AMP <=> ADP. ATP + AMP <=> 2 ADP (R00127, EC 2.7.4.3). Catalysed by adenylate kinase: adk (SMONO_v1c07290).
4. ADP <=> ATP. Reaction R00331.

Pyrimidine ribonucleotide biosynthesis, UMP => UDP/UTP,CDP/CTP (module M00052, partly present)
1. UMP <=> UDP. ATP + UMP <=> ADP + UDP (R00158, EC 2.7.4.22). Catalysed by uridylate kinase: pyrH (SMONO_v1c02210).
2. UDP <=> UTP. Reaction R00156.
3. UTP => CTP. ATP + UTP + Ammonia <=> ADP + Orthophosphate + CTP (R00571, EC 6.3.4.2). Catalysed by CTP synthase: pyrG (SMONO_v1c07810). Alternatively: ATP + UTP + L-Glutamine + H2O <=> ADP + Orthophosphate + CTP + L-Glutamate (R00573, EC 6.3.4.2). Catalysed by CTP synthase: pyrG.
4. CTP <=> CDP. Reaction R00570.

Pyrimidine deoxyribonucleotide biosynthesis, UDP => dTTP (module M00938, partly present)
1. UDP <=> dUDP. Reaction R02018 (nrdE, nrdF), as in step 7 of module M00053.
2. dUDP <=> dUTP. Reaction R02331.
3. dUTP => dUMP. Reaction R02100.
4. dUMP => dTMP. dUMP + 5,10-Methylenetetrahydrofolate <=> Dihydrofolate + dTMP (R02101, EC 2.1.1.45). Catalysed by thymidylate synthase: thyA (SMONO_v1c05750).
5. dTMP => dTDP. ATP + dTMP <=> ADP + dTDP (R02094, EC 2.7.4.9). Catalysed by dTMP kinase: tmk (SMONO_v1c00090).
6. dTDP <=> dTTP. Reaction R02093.

Further reactions
- Inosine <=> Hypoxanthine. Inosine + Orthophosphate <=> Hypoxanthine + alpha-D-Ribose 1-phosphate (R01863, EC 2.4.2.1). Catalysed by purine-nucleoside phosphorylase: deoD (SMONO_v1c00870).
- GMP <=> GDP. ATP + GMP <=> ADP + GDP (R00332, EC 2.7.4.8). Catalysed by guanylate kinase: gmk (SMONO_v1c06650).
- Guanosine <=> Guanine. Guanosine + Orthophosphate <=> Guanine + alpha-D-Ribose 1-phosphate (R02147, EC 2.4.2.1). Catalysed by purine-nucleoside phosphorylase: deoD.
- Adenine <=> AMP. AMP + Diphosphate <=> Adenine + 5-Phospho-alpha-D-ribose 1-diphosphate (R00190, EC 2.4.2.7). Catalysed by adenine phosphoribosyltransferase: apt (SMONO_v1c03500).
- Hypoxanthine => IMP. IMP + Diphosphate <=> Hypoxanthine + 5-Phospho-alpha-D-ribose 1-diphosphate (R01132, EC 2.4.2.8). Catalysed by hypoxanthine phosphoribosyltransferase: hprT (SMONO_v1c01790), hprT (SMONO_v1c07950).
- GMP => IMP. IMP + Ammonia + NADP+ <=> GMP + NADPH + H+ (R01134, EC 1.7.1.7). Catalysed by GMP reductase: guaC (SMONO_v1c03750).
- Deoxyguanosine <=> Guanine. Deoxyguanosine + Orthophosphate <=> Guanine + 2-Deoxy-D-ribose 1-phosphate (R01969, EC 2.4.2.1). Catalysed by purine-nucleoside phosphorylase: deoD.
- Guanine => GMP. GMP + Diphosphate <=> Guanine + 5-Phospho-alpha-D-ribose 1-diphosphate (R01229, EC 2.4.2.8). Catalysed by hypoxanthine phosphoribosyltransferase: hprT.
- dGMP <=> dGDP. ATP + dGMP <=> ADP + dGDP (R02090, EC 2.7.4.8). Catalysed by guanylate kinase: gmk.
- Uracil => UMP. UMP + Diphosphate <=> Uracil + 5-Phospho-alpha-D-ribose 1-diphosphate (R00966, EC 2.4.2.9). Catalysed by uracil phosphoribosyltransferase: upp (SMONO_v1c00470).
- Uridine => UMP. ATP + Uridine <=> ADP + UMP (R00964, EC 2.7.1.48). Catalysed by uridine kinase: udk (SMONO_v1c03770).
- Uridine => UMP. GTP + Uridine <=> GDP + UMP (R00968, EC 2.7.1.48). Catalysed by uridine kinase: udk.
- Uridine <=> Uracil. Uridine + Orthophosphate <=> Uracil + alpha-D-Ribose 1-phosphate (R01876, EC 2.4.2.2). Catalysed by pyrimidine-nucleoside phosphorylase: deoA (SMONO_v1c05720).
- Cytidine => CMP. ATP + Cytidine <=> ADP + CMP (R00513, EC 2.7.1.48). Catalysed by uridine kinase: udk.
- CMP <=> CDP. ATP + CMP <=> ADP + CDP (R00512, EC 2.7.4.25). Catalysed by CMP/dCMP kinase: cmk (SMONO_v1c02420).
- Cytidine => CMP. GTP + Cytidine <=> GDP + CMP (R00517, EC 2.7.1.48). Catalysed by uridine kinase: udk.
- Cytidine => Uridine. Cytidine + H2O <=> Uridine + Ammonia (R01878, EC 3.5.4.5). Catalysed by cytidine deaminase: cdd (SMONO_v1c05550).
- Cytidine <=> Cytosine. Cytidine + Orthophosphate <=> Cytosine + alpha-D-Ribose 1-phosphate (R02296, EC 2.4.2.2). Catalysed by pyrimidine-nucleoside phosphorylase: deoA.
- dCMP => dUMP. dCMP + H2O <=> dUMP + Ammonia (R01663, EC 3.5.4.12). Catalysed by dCMP deaminase: comEB (SMONO_v1c05820).
- dUMP => dUDP. ATP + dUMP <=> ADP + dUDP (R02098, EC 2.7.4.9). Catalysed by dTMP kinase: tmk.
- Deoxyuridine => dUMP. ATP + Deoxyuridine <=> ADP + dUMP (R02099, EC 2.7.1.21). Catalysed by thymidine kinase: tdk (SMONO_v1c07730).
- dCMP <=> dCDP. ATP + dCMP <=> ADP + dCDP (R01665, EC 2.7.4.25). Catalysed by CMP/dCMP kinase: cmk.
- Deoxycytidine => Deoxyuridine. Deoxycytidine + H2O <=> Deoxyuridine + Ammonia (R02485, EC 3.5.4.5). Catalysed by cytidine deaminase: cdd.
- Thymidine => dTMP. ATP + Thymidine <=> ADP + dTMP (R01567, EC 2.7.1.21). Catalysed by thymidine kinase: tdk.
- Thymidine <=> Thymine. Thymidine + Orthophosphate <=> Thymine + 2-Deoxy-D-ribose 1-phosphate (R01570, EC 2.4.2.2). Catalysed by pyrimidine-nucleoside phosphorylase: deoA.
- Adenosine <=> Adenine. Adenosine + Orthophosphate <=> Adenine + alpha-D-Ribose 1-phosphate (R01561, EC 2.4.2.1). Catalysed by purine-nucleoside phosphorylase: deoD.
- Xanthine => Xanthosine 5'-phosphate. Xanthosine 5'-phosphate + Diphosphate <=> Xanthine + 5-Phospho-alpha-D-ribose 1-diphosphate (R02142, EC 2.4.2.8). Catalysed by hypoxanthine phosphoribosyltransferase: hprT.
- Xanthosine <=> Xanthine. Xanthosine + Orthophosphate <=> Xanthine + alpha-D-Ribose 1-phosphate (R02297, EC 2.4.2.1). Catalysed by purine-nucleoside phosphorylase: deoD.
- XTP => Xanthosine 5'-phosphate. XTP + H2O <=> Xanthosine 5'-phosphate + Diphosphate (R02720, EC 3.6.1.66). Catalysed by XTP/dITP diphosphohydrolase: rdgB (SMONO_v1c03390).
- dITP => 2'-Deoxyinosine 5'-phosphate. dITP + H2O <=> 2'-Deoxyinosine 5'-phosphate + Diphosphate (R03531, EC 3.6.1.66). Catalysed by XTP/dITP diphosphohydrolase: rdgB.
- Deoxyinosine <=> Hypoxanthine. Deoxyinosine + Orthophosphate <=> Hypoxanthine + 2-Deoxy-D-ribose 1-phosphate (R02748, EC 2.4.2.1). Catalysed by purine-nucleoside phosphorylase: deoD.
- dAMP <=> dADP. ATP + dAMP <=> ADP + dADP (R01547, EC 2.7.4.3). Catalysed by adenylate kinase: adk.
- Deoxyadenosine <=> Adenine. Deoxyadenosine + Orthophosphate <=> Adenine + 2-Deoxy-D-ribose 1-phosphate (R02557, EC 2.4.2.1). Catalysed by purine-nucleoside phosphorylase: deoD.
